gapfilled_cpd00003_c0 (C-CoMP-STC/GEM-mit1002): Inositol phosphate metabolism
Organism: an organism or community that the file does not name
3 reactions and 1 gene.
The model file names no subsystems; reactions are grouped by the subsystem or pathway that their identifiers have in BiGG, VMH, KEGG or MetaCyc, so a group may be only a fragment of its pathway.

reaction | equation | compartment | EC | gene rule | PMID
1D-myo-Inositol 1-phosphate phosphohydrolase | H2O + Inositol 1-phosphate → Phosphate + L-Inositol | cytosol | 3.1.3.25 | 2709 | -
1D-myo-Inositol 4-phosphate phosphohydrolase | H2O + Inositol 4-phosphate → Phosphate + L-Inositol | cytosol | 3.1.3.25 | 2709 | -
3D-(3,5/4)-Trihydroxycyclohexane-1,2-dione acylhydrolase (decyclizing) | H+ + 5-Deoxy glucuronic acid → H2O + DKDI | cytosol | 3.7.1.-, 3.7.1.22 | - | -